One subsystem of Shewanella oneidensis MR-1 SEED model (ModelSEED/ProjectNotebooks), a genome-scale metabolic model of Shewanella oneidensis: 3 reactions and 2 genes.

- NADH + H+ + 2-C-methyl-D-erythritol2-4-cyclodiphosphate -> H2O + NAD + 1-Hydroxy-2-methyl-2-butenyl 4-diphosphate in the cytosol. MECDPDH, encoded by peg.3021.
- NADH + H+ + 1-Hydroxy-2-methyl-2-butenyl 4-diphosphate -> H2O + NAD + Isopentenyldiphosphate in the cytosol. 1-hydroxy-2-methyl-2-(E)-butenyl 4-diphosphate reductase (ipdp) (EC 1.17.1.2), encoded by peg.3219.
- NADH + H+ + 1-Hydroxy-2-methyl-2-butenyl 4-diphosphate -> H2O + NAD + DMAPP in the cytosol. 1-hydroxy-2-methyl-2-(E)-butenyl 4-diphosphate reductase (dmpp) (EC 1.17.1.2), encoded by peg.3219.

Subsystem: Isoprenoid Biosynthesis